2702.176 (emmamglass/bacterialvaginosis_interactions): Drug metabolism - other enzymes
Organism: Gardnerella vaginalis
6 reactions and 5 genes.
The model file names no subsystems; reactions are grouped by the subsystem or pathway that their identifiers have in BiGG, VMH, KEGG or MetaCyc, so a group may be only a fragment of its pathway.
Gene identifiers with a prefix, such as gvg:HMPREF0421_20441, appear to be sequence matches in KEGG and can belong to other species.

- 6-Methylmercaptopurine + PRPP <=> 6-Methylthioinosine-5'-monophosphate + PPi + H+ in the cytosol. 6-Methylthiopurine 5'-Monophosphate Ribonucleotide:Diphosphate Phospho-D-Ribosyltransferase (EC 2.4.2.8), encoded by gvg:HMPREF0421_20441.
- Mercaptopurine + PRPP <=> 6-Thioinosine 5'-monophosphate + PPi + H+ in the cytosol. 6-Thioinosine 5'-Monophosphate:Diphosphate Phospho-D-Ribosyltransferase (EC 2.4.2.8), encoded by gvg:HMPREF0421_20441.
- 6-Thioinosine 5'-monophosphate + H2O + NAD <=> 6-Thioxanthine 5'-monophosphate + NADH + H+ in the cytosol. 6-thioinosine 5'-monophosphate:NAD+ oxidoreductase (EC 1.1.1.205), encoded by gvg:HMPREF0421_20943 or gvh:HMPREF9231_0768.
- H2O + ATP + L-Glutamine + 6-Thioxanthine 5'-monophosphate <=> 6-Thioguanosine monophosphate + PPi + AMP + L-Glutamate + 3 H+ in the cytosol. 6-Thioxanthine 5'-Monophosphate:L-Glutamine Amido-Ligase (Amp-Forming) (EC 6.3.5.2), encoded by gvh:HMPREF9231_0973.
- Thioguanine + PRPP <=> PPi + H+ + 6-Thioguanosine monophosphate in the cytosol. 6-Thioguanosine Monophosphate:Diphosphate Phospho-D-Ribosyltransferase (EC 2.4.2.8), encoded by gvg:HMPREF0421_20441.
- 5-FU + Ribose 1-phosphate => 5-Fluorouridine + Phosphate in the cytosol. 5-fluorouridine:phosphate alpha-D-ribosyltransferase (EC 2.4.2.3), encoded by psyt:DSAG12_03462.